One subsystem of EMBL GEMs Erysipelatoclostridium ramosum DSM 1402, a genome-scale metabolic model of Erysipelatoclostridium ramosum DSM 1402: 6 reactions and 8 genes.
The model file names no subsystems; reactions are grouped by the subsystem or pathway that their identifiers have in BiGG, VMH, KEGG or MetaCyc, so a group may be only a fragment of its pathway.

- ATP + (R)-Glycerate -> D-Glycerate 2-phosphate + ADP + H+ in the cytosol. Glycerate kinase (EC 2.7.1.31), encoded by WP_003537882.1.
- 3-Phospho-D-glycerate + Nicotinamide adenine dinucleotide -> 3-Phosphohydroxypyruvate + H+ + Nicotinamide adenine dinucleotide - reduced in the cytosol. Phosphoglycerate dehydrogenase (EC 1.1.1.95), encoded by I6I62_RS10085 [WP_003538622_1].
- 3-Phosphohydroxypyruvate + L-Glutamate -> 2-Oxoglutarate + O-Phospho-L-serine in the cytosol. Phosphoserine transaminase (EC 2.6.1.52), encoded by WP_040434408.1.
- H2O + O-Phospho-L-serine -> Phosphate + L-Serine in the cytosol. Phosphoserine phosphatase (L-serine) (EC 3.1.3.3), encoded by I6I62_RS00040 [WP_003537348_1] or I6I62_RS05355 [WP_003538362_1].
- L-Serine + 5,6,7,8-Tetrahydrofolate <-> Glycine + H2O + 5,10-Methylenetetrahydrofolate in the cytosol. Glycine hydroxymethyltransferase, reversible (EC 2.1.2.1), encoded by I6I62_RS12960 [WP_003535304_1].
- L-Serine -> Ammonium + Pyruvate in the cytosol. L-serine deaminase (EC 4.3.1.19), encoded by I6I62_RS03380 [WP_003536723_1] or WP_003537050.1.

Subsystem: Glycine and Serine Metabolism